Pathway: Lipoic acid metabolism - Stenotrophomonas sp. Pemsol
KEGG pathway steo00785
Organism: Stenotrophomonas sp. Pemsol (Prokaryotes > Bacteria > other Gammaproteobacteria > Stenotrophomonas)
The steps and any description are KEGG's general ones. This genome's genes are matched to them by orthology.
Only part of this genome's gene assignments is listed here.
Class: Metabolism > Metabolism of cofactors and vitamins

## Pyruvate oxidation, pyruvate => acetyl-CoA (module M00307, complete in this genome)
(1) Pyruvate + Thiamin diphosphate => 2-(alpha-Hydroxyethyl)thiamine diphosphate. Pyruvate + Thiamin diphosphate <=> 2-(alpha-Hydroxyethyl)thiamine diphosphate + CO2 (R00014, EC 1.2.4.1). Catalysed by pyruvate dehydrogenase E1 component: aceE (PEM_00355).
(2) 2-(alpha-Hydroxyethyl)thiamine diphosphate + Enzyme N6-(lipoyl)lysine <=> [Dihydrolipoyllysine-residue acetyltransferase] S-acetyldihydrolipoyllysine + Thiamin diphosphate (R03270, EC 1.2.4.1). Catalysed by pyruvate dehydrogenase E1 component: aceE.
(3) [Dihydrolipoyllysine-residue acetyltransferase] S-acetyldihydrolipoyllysine => Acetyl-CoA + Enzyme N6-(dihydrolipoyl)lysine. Acetyl-CoA + Enzyme N6-(dihydrolipoyl)lysine <=> CoA + [Dihydrolipoyllysine-residue acetyltransferase] S-acetyldihydrolipoyllysine (R02569, EC 2.3.1.12). Catalysed by pyruvate dehydrogenase E2 component (dihydrolipoyllysine-residue acetyltransferase): aceF (PEM_15170).
Alternative to steps 1-3: Pyruvate => Acetyl-CoA. Pyruvate + CoA + NAD+ <=> Acetyl-CoA + CO2 + NADH + H+ (R00209, EC 1.2.1.104). Catalysed by pyruvate dehydrogenase E1 component: aceE; dihydrolipoyl dehydrogenase: lpdA (PEM_11185), lpdA (PEM_15165); pyruvate dehydrogenase E2 component (dihydrolipoyllysine-residue acetyltransferase): aceF.
(4) Enzyme N6-(dihydrolipoyl)lysine <=> Enzyme N6-(lipoyl)lysine. Enzyme N6-(dihydrolipoyl)lysine + NAD+ <=> Enzyme N6-(lipoyl)lysine + NADH + H+ (R07618, EC 1.8.1.4). Catalysed by dihydrolipoyl dehydrogenase: lpdA.

## Lipoic acid biosynthesis, plants and bacteria, octanoyl-ACP => dihydrolipoyl-E2/H (module M00881, complete in this genome)
(1) Octanoyl-[acp] => [Lipoyl-carrier protein E2]-N6-octanoyl-L-lysine. Octanoyl-[acp] + Lipoyl-carrier protein E2 <=> [Lipoyl-carrier protein E2]-N6-octanoyl-L-lysine + Acyl-carrier protein (R12427, EC 2.3.1.181). Catalysed by lipoyl(octanoyl) transferase: PEM_14800.
(2) [Lipoyl-carrier protein E2]-N6-octanoyl-L-lysine => Enzyme N6-(dihydrolipoyl)lysine. [Lipoyl-carrier protein E2]-N6-octanoyl-L-lysine + [Fe-S] cluster scaffold protein carrying a [4Fe-4S]2+ cluster + 2 S-Adenosyl-L-methionine + 2 Reduced [2Fe-2S] ferredoxin + 8 H+ <=> Enzyme N6-(dihydrolipoyl)lysine + [Fe-S] cluster scaffold protein + 2 Hydrogen sulfide + 4 Fe2+ + 2 L-Methionine + 2 5'-Deoxyadenosine + 2 Oxidized [2Fe-2S] ferredoxin (R12423, EC 2.8.1.8). Catalysed by lipoyl synthase: lipA (PEM_14795).
(3) From the substrate of step 1: Octanoyl-[acp] => [Glycine cleavage system H]-N6-octanoyl-L-lysine. Octanoyl-[acp] + Glycine cleavage system H <=> [Glycine cleavage system H]-N6-octanoyl-L-lysine + Acyl-carrier protein (R12428, EC 2.3.1.181). Catalysed by lipoyl(octanoyl) transferase: PEM_14800.
(4) [Glycine cleavage system H]-N6-octanoyl-L-lysine => Dihydrolipoylprotein. [Glycine cleavage system H]-N6-octanoyl-L-lysine + [Fe-S] cluster scaffold protein carrying a [4Fe-4S]2+ cluster + 2 S-Adenosyl-L-methionine + 2 Reduced [2Fe-2S] ferredoxin + 8 H+ <=> Dihydrolipoylprotein + [Fe-S] cluster scaffold protein + 2 Hydrogen sulfide + 4 Fe2+ + 2 L-Methionine + 2 5'-Deoxyadenosine + 2 Oxidized [2Fe-2S] ferredoxin (R12424, EC 2.8.1.8). Catalysed by lipoyl synthase: lipA.

## Glycine cleavage system (module M00621, complete in this genome)
(1) Glycine + Lipoylprotein <=> [Protein]-S8-aminomethyldihydrolipoyllysine + CO2 (R03425, EC 1.4.4.2). Catalysed by glycine cleavage system P protein (glycine dehydrogenase): PEM_12430.
(2) [Protein]-S8-aminomethyldihydrolipoyllysine + Tetrahydrofolate <=> Dihydrolipoylprotein + 5,10-Methylenetetrahydrofolate + Ammonia (R04125, EC 2.1.2.10). Catalysed by glycine cleavage system T protein (aminomethyltransferase): gcvT (PEM_12805).
(3) Dihydrolipoylprotein <=> Lipoylprotein. Dihydrolipoylprotein + NAD+ <=> Lipoylprotein + NADH + H+ (R03815, EC 1.8.1.4). Catalysed by dihydrolipoyl dehydrogenase: lpdA.
(4) From the substrate of step 2: Glycine + Tetrahydrofolate => Ammonia + 5,10-Methylenetetrahydrofolate. Glycine + Tetrahydrofolate + NAD+ <=> 5,10-Methylenetetrahydrofolate + Ammonia + CO2 + NADH + H+ (R01221, EC 1.4.1.27). Catalysed by glycine cleavage system P protein (glycine dehydrogenase): PEM_12430; dihydrolipoyl dehydrogenase: lpdA; glycine cleavage system T protein (aminomethyltransferase): gcvT; glycine cleavage system H protein: gcvH (PEM_12800).

## Further reactions
Links Enzyme N6-(dihydrolipoyl)lysine + 2-Methylpropanoyl-CoA and [Dihydrolipoyllysine-residue (2-methylpropanoyl)transferase] S-(2-methylpropanoyl)dihydrolipoyllysine. 2-Methylpropanoyl-CoA + Enzyme N6-(dihydrolipoyl)lysine <=> CoA + [Dihydrolipoyllysine-residue (2-methylpropanoyl)transferase] S-(2-methylpropanoyl)dihydrolipoyllysine (R02662, EC 2.3.1.168). Catalysed by 2-oxoisovalerate dehydrogenase E2 component (dihydrolipoyl transacylase): PEM_16855.
Links Enzyme N6-(dihydrolipoyl)lysine + (S)-2-Methylbutanoyl-CoA and [Dihydrolipoyllysine-residue (2-methylpropanoyl)transferase] S-(2-methylbutanoyl)dihydrolipoyllysine. (S)-2-Methylbutanoyl-CoA + Enzyme N6-(dihydrolipoyl)lysine <=> CoA + [Dihydrolipoyllysine-residue (2-methylpropanoyl)transferase] S-(2-methylbutanoyl)dihydrolipoyllysine (R03174, EC 2.3.1.168). Catalysed by 2-oxoisovalerate dehydrogenase E2 component (dihydrolipoyl transacylase): PEM_16855.
Links Enzyme N6-(dihydrolipoyl)lysine + 3-Methylbutanoyl-CoA and [Dihydrolipoyllysine-residue (2-methylpropanoyl)transferase] S-(3-methylbutanoyl)dihydrolipoyllysine. 3-Methylbutanoyl-CoA + Enzyme N6-(dihydrolipoyl)lysine <=> CoA + [Dihydrolipoyllysine-residue (2-methylpropanoyl)transferase] S-(3-methylbutanoyl)dihydrolipoyllysine (R04097, EC 2.3.1.168). Catalysed by 2-oxoisovalerate dehydrogenase E2 component (dihydrolipoyl transacylase): PEM_16855.
2-Oxoglutarate + Thiamin diphosphate => 3-Carboxy-1-hydroxypropyl-ThPP. 2-Oxoglutarate + Thiamin diphosphate <=> 3-Carboxy-1-hydroxypropyl-ThPP + CO2 (R00621, EC 1.2.4.2). Catalysed by 2-oxoglutarate dehydrogenase E1 component: sucA (PEM_11175).
3-Carboxy-1-hydroxypropyl-ThPP + Enzyme N6-(lipoyl)lysine <=> [Dihydrolipoyllysine-residue succinyltransferase] S-succinyldihydrolipoyllysine + Thiamin diphosphate (R03316, EC 1.2.4.2). Catalysed by 2-oxoglutarate dehydrogenase E1 component: sucA.
Links Thiamin diphosphate + 3-Methyl-2-oxobutanoic acid and 2-Methyl-1-hydroxypropyl-ThPP. 3-Methyl-2-oxobutanoic acid + Thiamin diphosphate <=> 2-Methyl-1-hydroxypropyl-ThPP + CO2 (R07599, EC 1.2.4.4). Catalysed by 2-oxoisovalerate dehydrogenase E1 component subunit alpha: pdhA (PEM_16840); 2-oxoisovalerate dehydrogenase E1 component subunit beta: PEM_16845; 2-oxoisovalerate dehydrogenase E1 component: PEM_11215.
Links 2-Methyl-1-hydroxypropyl-ThPP + Enzyme N6-(lipoyl)lysine and Thiamin diphosphate + [Dihydrolipoyllysine-residue (2-methylpropanoyl)transferase] S-(2-methylpropanoyl)dihydrolipoyllysine. 2-Methyl-1-hydroxypropyl-ThPP + Enzyme N6-(lipoyl)lysine <=> [Dihydrolipoyllysine-residue (2-methylpropanoyl)transferase] S-(2-methylpropanoyl)dihydrolipoyllysine + Thiamin diphosphate (R07600, EC 1.2.4.4). Catalysed by 2-oxoisovalerate dehydrogenase E1 component subunit alpha: pdhA; 2-oxoisovalerate dehydrogenase E1 component subunit beta: PEM_16845; 2-oxoisovalerate dehydrogenase E1 component: PEM_11215.
Links Thiamin diphosphate + 4-Methyl-2-oxopentanoate and 3-Methyl-1-hydroxybutyl-ThPP. 4-Methyl-2-oxopentanoate + Thiamin diphosphate <=> 3-Methyl-1-hydroxybutyl-ThPP + CO2 (R07601, EC 1.2.4.4). Catalysed by 2-oxoisovalerate dehydrogenase E1 component subunit alpha: pdhA; 2-oxoisovalerate dehydrogenase E1 component subunit beta: PEM_16845; 2-oxoisovalerate dehydrogenase E1 component: PEM_11215.
Links 3-Methyl-1-hydroxybutyl-ThPP + Enzyme N6-(lipoyl)lysine and Thiamin diphosphate + [Dihydrolipoyllysine-residue (2-methylpropanoyl)transferase] S-(3-methylbutanoyl)dihydrolipoyllysine. 3-Methyl-1-hydroxybutyl-ThPP + Enzyme N6-(lipoyl)lysine <=> [Dihydrolipoyllysine-residue (2-methylpropanoyl)transferase] S-(3-methylbutanoyl)dihydrolipoyllysine + Thiamin diphosphate (R07602, EC 1.2.4.4). Catalysed by 2-oxoisovalerate dehydrogenase E1 component subunit alpha: pdhA; 2-oxoisovalerate dehydrogenase E1 component subunit beta: PEM_16845; 2-oxoisovalerate dehydrogenase E1 component: PEM_11215.
Links Thiamin diphosphate + (S)-3-Methyl-2-oxopentanoic acid and 2-Methyl-1-hydroxybutyl-ThPP. (S)-3-Methyl-2-oxopentanoic acid + Thiamin diphosphate <=> 2-Methyl-1-hydroxybutyl-ThPP + CO2 (R07603, EC 1.2.4.4). Catalysed by 2-oxoisovalerate dehydrogenase E1 component subunit alpha: pdhA; 2-oxoisovalerate dehydrogenase E1 component subunit beta: PEM_16845; 2-oxoisovalerate dehydrogenase E1 component: PEM_11215.
Links 2-Methyl-1-hydroxybutyl-ThPP + Enzyme N6-(lipoyl)lysine and Thiamin diphosphate + [Dihydrolipoyllysine-residue (2-methylpropanoyl)transferase] S-(2-methylbutanoyl)dihydrolipoyllysine. 2-Methyl-1-hydroxybutyl-ThPP + Enzyme N6-(lipoyl)lysine <=> [Dihydrolipoyllysine-residue (2-methylpropanoyl)transferase] S-(2-methylbutanoyl)dihydrolipoyllysine + Thiamin diphosphate (R07604, EC 1.2.4.4). Catalysed by 2-oxoisovalerate dehydrogenase E1 component subunit alpha: pdhA; 2-oxoisovalerate dehydrogenase E1 component subunit beta: PEM_16845; 2-oxoisovalerate dehydrogenase E1 component: PEM_11215.
[Dihydrolipoyllysine-residue succinyltransferase] S-glutaryldihydrolipoyllysine => Enzyme N6-(dihydrolipoyl)lysine + Glutaryl-CoA. Glutaryl-CoA + Enzyme N6-(dihydrolipoyl)lysine <=> CoA + [Dihydrolipoyllysine-residue succinyltransferase] S-glutaryldihydrolipoyllysine (R02571, EC 2.3.1.61). Catalysed by 2-oxoglutarate dehydrogenase E2 component (dihydrolipoamide succinyltransferase): sucB (PEM_11180).
[Dihydrolipoyllysine-residue succinyltransferase] S-succinyldihydrolipoyllysine => Succinyl-CoA + Enzyme N6-(dihydrolipoyl)lysine. Succinyl-CoA + Enzyme N6-(dihydrolipoyl)lysine <=> CoA + [Dihydrolipoyllysine-residue succinyltransferase] S-succinyldihydrolipoyllysine (R02570, EC 2.3.1.61). Catalysed by 2-oxoglutarate dehydrogenase E2 component (dihydrolipoamide succinyltransferase): sucB.

## Modules complete in this genome
Glycine cleavage system (M00621)
Pyruvate oxidation, pyruvate => acetyl-CoA (M00307)
Lipoic acid biosynthesis, plants and bacteria, octanoyl-ACP => dihydrolipoyl-E2/H (M00881)
